Sulfoquinovose metabolism - Nostoc sp. NIES-3756
KEGG pathway non00566
Organism: Nostoc sp. NIES-3756 (Prokaryotes > Bacteria > Cyanobacteriota > Nostoc)
Genes are placed on KEGG's reference pathway by orthology. The organism may not use every step.

Sulfoquinovosyldiacylglycerol (SQDG) biosynthesis, glucose-1P => SQDG (module M01048, complete in this genome):
1) D-Glucose 1-phosphate => UDP-glucose. UTP + D-Glucose 1-phosphate <=> Diphosphate + UDP-glucose (R00289, EC 2.7.7.9). Catalysed by UTP---glucose-1-phosphate uridylyltransferase: NOS3756_46210.
2) UDP-glucose => UDP-6-sulfoquinovose. UDP-glucose + Sulfite <=> UDP-6-sulfoquinovose + H2O (R05775, EC 3.13.1.1). Catalysed by UDP-sulfoquinovose synthase: NOS3756_03160.
3) UDP-6-sulfoquinovose + 1,2-Diacyl-sn-glycerol => Sulfoquinovosyldiacylglycerol. UDP-6-sulfoquinovose + 1,2-Diacyl-sn-glycerol <=> Sulfoquinovosyldiacylglycerol + UDP (R06867). Catalysed by sulfoquinovosyltransferase: NOS3756_03170.

Further reactions:
- (2R)-3-Sulfolactate <=> 3-Sulfopyruvate. (2R)-3-Sulfolactate + NAD+ <=> 3-Sulfopyruvate + NADH + H+ (R07136, EC 1.1.1.37). Catalysed by malate dehydrogenase: NOS3756_08560.

Modules complete in this genome:
- Sulfoquinovosyldiacylglycerol (SQDG) biosynthesis, glucose-1P => SQDG (M01048)
